Streptomycin biosynthesis in Lactiplantibacillus plantarum
Subsystem of Lactobacillus plantarum strain JBE490 (Tjmoutinho/Lactobacillus), a genome-scale metabolic model of Lactiplantibacillus plantarum. It holds 7 reactions and 8 genes.
The model file names no subsystems; reactions are grouped by the subsystem or pathway that their identifiers have in BiGG, VMH, KEGG or MetaCyc, so a group may be only a fragment of its pathway.

1. dTTP:alpha-D-glucose-1-phosphate thymidylyltransferase, EC 2.7.7.24
   Glucose-1-phosphate + TTP <=> PPi + dTDPglucose  (cytosol)
   Genes: 1590_._466_._peg_._1003

2. dTDPglucose 4,6-hydro-lyase, EC 4.2.1.46
   dTDPglucose => H2O + dTDP-4-oxo-6-deoxy-D-glucose  (cytosol)
   Genes: 1590_._466_._peg_._1006

3. dTDP-4-dehydro-6-deoxy-D-glucose 3,5-epimerase, EC 5.1.3.13
   dTDP-4-oxo-6-deoxy-D-glucose <=> dTDP-4-oxo-L-rhamnose  (cytosol)
   Genes: 1590_._466_._peg_._1005

4. dTDP-6-deoxy-L-mannose:NADP+ 4-oxidoreductase, EC 1.1.1.133
   NADP + dTDP-rhamnose <=> NADPH + H+ + dTDP-4-oxo-L-rhamnose  (cytosol)
   Genes: 1590_._466_._peg_._1007 or 1590_._466_._peg_._1007

5. 1D-myo-Inositol 3-phosphate phosphohydrolase, EC 3.1.3.25
   H2O + Inositol 3-phosphate => Phosphate + L-Inositol  (cytosol)
   Genes: 1590_._466_._peg_._1904

6. ATP:streptomycin 6-phosphotransferase, EC 2.7.1.72
   ATP + Streptomycin <=> ADP + Streptomycin 6-phosphate  (cytosol)
   Genes: 1590_._466_._peg_._1138 or 1590_._466_._peg_._853

7. ATP:D-glucose 6-phosphotransferase, EC 2.7.1.1, 2.7.1.2
   ATP + D-Glucose <=> ADP + H+ + D-glucose-6-phosphate  (cytosol)
   Genes: 1590_._466_._peg_._1411

Genes: 1590_._466_._peg_._1005, 1590_._466_._peg_._1006, 1590_._466_._peg_._1003, 1590_._466_._peg_._1904, 1590_._466_._peg_._1138, 1590_._466_._peg_._853, 1590_._466_._peg_._1411, 1590_._466_._peg_._1007